A KEGG organism pathway
Organism: Parageobacillus caldoxylosilyticus (Prokaryotes > Bacteria > Bacilli > Parageobacillus) (part 2 of 2)
Genes are placed on KEGG's reference pathway by orthology. The organism may not use every step.

Reaction sequence 15:
Step 9: Cobalt-precorrin 6 => Cobalt-dihydro-precorrin 6. Cobalt-precorrin 6 + NADH + H+ <=> Cobalt-dihydro-precorrin 6 + NAD+ (R05812, EC 1.3.1.106). Catalysed by precorrin-6A/cobalt-precorrin-6A reductase: cobK (BV455_03709).
Step 10: Cobalt-dihydro-precorrin 6 => Cobalt-precorrin 7. Cobalt-dihydro-precorrin 6 + S-Adenosyl-L-methionine <=> Cobalt-precorrin 7 + S-Adenosyl-L-homocysteine + CO2 (R07774, EC 2.1.1.196). Catalysed by precorrin-6B C5,15-methyltransferase / cobalt-precorrin-6B C5,C15-methyltransferase: cobL (BV455_03712).
Step 11: Cobalt-precorrin 7 => Cobalt-precorrin 8. Cobalt-precorrin 7 + S-Adenosyl-L-methionine <=> Cobalt-precorrin 8 + S-Adenosyl-L-homocysteine (R07775, EC 2.1.1.289). Catalysed by precorrin-6B C5,15-methyltransferase / cobalt-precorrin-6B C5,C15-methyltransferase: cobL.
Step 12: Cobalt-precorrin 8 <=> Cobyrinate (R05814, EC 5.4.99.60). Catalysed by precorrin-8X/cobalt-precorrin-8 methylmutase: cobH (BV455_03710).
Step 13: Cobyrinate => Cob(II)yrinate a,c diamide. Cobyrinate + 2 L-Glutamine + 2 ATP + 2 H2O <=> Cob(II)yrinate a,c diamide + 2 L-Glutamate + 2 ADP + 2 Orthophosphate (R05815, EC 6.3.5.11). Catalysed by cobyrinic acid a,c-diamide synthase: cobB_3 (BV455_03716).

Reaction sequence 16:
Step 1: L-Glutamate => L-Glutamyl-tRNA(Glu). tRNA(Glu) + L-Glutamate + ATP <=> L-Glutamyl-tRNA(Glu) + Diphosphate + AMP (R05578, EC 6.1.1.24). Catalysed by nondiscriminating glutamyl-tRNA synthetase: gltX (BV455_01675).
Step 2: L-Glutamyl-tRNA(Glu) => (S)-4-Amino-5-oxopentanoate. Reaction R04109 (hemA), as in step 1 of reaction sequence 4.
Step 3: (S)-4-Amino-5-oxopentanoate => 5-Aminolevulinate. Reaction R02272 (hemL1, hemL), as in step 2 of reaction sequence 4.
Step 4: 5-Aminolevulinate => Porphobilinogen. Reaction R00036 (hemB), as in step 3 of reaction sequence 4.
Step 5: Porphobilinogen => Hydroxymethylbilane. Reaction R00084 (hemC), as in step 4 of reaction sequence 4.
Step 6: Hydroxymethylbilane => Uroporphyrinogen III. Reaction R03165 (BV455_02699, BV455_03679), as in step 5 of reaction sequence 4.
Step 7: Uroporphyrinogen III => Coproporphyrinogen III. Reaction R03197 (hemE), as in step 6 of reaction sequence 4.
Step 8: Coproporphyrinogen III => Protoporphyrinogen IX. Coproporphyrinogen III + 2 S-Adenosyl-L-methionine <=> Protoporphyrinogen IX + 2 CO2 + 2 L-Methionine + 2 5'-Deoxyadenosine (R06895, EC 1.3.98.3). Catalysed by oxygen-independent coproporphyrinogen III oxidase: hemZ (BV455_01114), hemN (BV455_02832).
Step 9: Protoporphyrinogen IX => Protoporphyrin. Protoporphyrinogen IX + 3 Oxygen <=> Protoporphyrin + 3 Hydrogen peroxide (R03222, EC 1.3.3.4). Catalysed by protoporphyrinogen/coproporphyrinogen III oxidase: hemY.
Step 10: Protoporphyrin => Heme. Protoporphyrin + Fe2+ <=> Heme + 2 H+ (R00310, EC 4.98.1.1). Catalysed by protoporphyrin/coproporphyrin ferrochelatase: hemH.

Reaction sequence 17 (genes listed for only part of it):
Step 1: Malonyl-[acyl-carrier protein] => Malonyl-[acp] methyl ester. Reaction R09543. No gene is listed for this step.
Step 2: Malonyl-[acp] methyl ester => 3-Ketoglutaryl-[acp] methyl ester. Malonyl-[acp] methyl ester + Malonyl-[acyl-carrier protein] <=> 3-Ketoglutaryl-[acp] methyl ester + CO2 + Acyl-carrier protein (R10115, EC 2.3.1.179). Catalysed by 3-oxoacyl-[acyl-carrier-protein] synthase II: fabF (BV455_00994).
Step 3: 3-Ketoglutaryl-[acp] methyl ester => 3-Hydroxyglutaryl-[acp] methyl ester. 3-Ketoglutaryl-[acp] methyl ester + NADPH + H+ <=> 3-Hydroxyglutaryl-[acp] methyl ester + NADP+ (R10116, EC 1.1.1.100). Catalysed by 3-oxoacyl-[acyl-carrier protein] reductase: fabG_1 (BV455_00021), fabG_2 (BV455_00584), fabG_3 (BV455_00683), fabG_5 (BV455_00848), fabG_6 (BV455_02556), fabG_7 (BV455_02576), fabG_8 (BV455_03897), fabG_9 (BV455_03975).
Step 4: 3-Hydroxyglutaryl-[acp] methyl ester => Enoylglutaryl-[acp] methyl ester. 3-Hydroxyglutaryl-[acp] methyl ester <=> Enoylglutaryl-[acp] methyl ester + H2O (R10117, EC 4.2.1.59). Catalysed by 3-hydroxyacyl-[acyl-carrier-protein] dehydratase: fabZ (BV455_01971).
Step 5: Enoylglutaryl-[acp] methyl ester => Glutaryl-[acp] methyl ester. Enoylglutaryl-[acp] methyl ester + NADPH + H+ <=> Glutaryl-[acp] methyl ester + NADP+ (R10118, EC 1.3.1.10). Catalysed by enoyl-[acyl-carrier protein] reductase I: fabI (BV455_00966).
Step 6: Glutaryl-[acp] methyl ester => 3-Ketopimeloyl-[acp] methyl ester. Glutaryl-[acp] methyl ester + Malonyl-[acyl-carrier protein] <=> 3-Ketopimeloyl-[acp] methyl ester + CO2 + Acyl-carrier protein (R10119, EC 2.3.1.179). Catalysed by 3-oxoacyl-[acyl-carrier-protein] synthase II: fabF.
Step 7: 3-Ketopimeloyl-[acp] methyl ester => 3-Hydroxypimeloyl-[acp] methyl ester. 3-Ketopimeloyl-[acp] methyl ester + NADPH + H+ <=> 3-Hydroxypimeloyl-[acp] methyl ester + NADP+ (R10120, EC 1.1.1.100). Catalysed by 3-oxoacyl-[acyl-carrier protein] reductase: fabG_1, fabG_2, fabG_3, fabG_5, fabG_6, fabG_7, fabG_8, fabG_9.
Step 8: 3-Hydroxypimeloyl-[acp] methyl ester => Enoylpimeloyl-[acp] methyl ester. 3-Hydroxypimeloyl-[acp] methyl ester <=> Enoylpimeloyl-[acp] methyl ester + H2O (R10121, EC 4.2.1.59). Catalysed by 3-hydroxyacyl-[acyl-carrier-protein] dehydratase: fabZ.
Step 9: Enoylpimeloyl-[acp] methyl ester => Pimeloyl-[acyl-carrier protein] methyl ester. Enoylpimeloyl-[acp] methyl ester + NADPH + H+ <=> Pimeloyl-[acyl-carrier protein] methyl ester + NADP+ (R10122, EC 1.3.1.10). Catalysed by enoyl-[acyl-carrier protein] reductase I: fabI.
Step 10: Pimeloyl-[acyl-carrier protein] methyl ester => Pimeloyl-[acyl-carrier protein]. Reaction R09725. No gene is listed for this step.

Reaction sequence 18 (genes listed for only part of it):
Step 1: Sulfur-carrier protein => Adenylyl-[sulfur-carrier protein]. Sulfur-carrier protein + ATP <=> Adenylyl-[sulfur-carrier protein] + Diphosphate (R07459, EC 2.7.7.73). Catalysed by sulfur carrier protein ThiS adenylyltransferase: moeB (BV455_01132).
Step 2: Adenylyl-[sulfur-carrier protein] => Thiocarboxy-[sulfur-carrier protein]. [Enzyme]-S-sulfanylcysteine + Adenylyl-[sulfur-carrier protein] + Reduced acceptor <=> AMP + Thiocarboxy-[sulfur-carrier protein] + [Enzyme]-cysteine + Acceptor (R07461, EC 2.8.1.4). Catalysed by tRNA uracil 4-sulfurtransferase: thiI (BV455_02539).
Step 3: New starting compound: Glycine => Iminoglycine. Glycine + Oxygen <=> Iminoglycine + Hydrogen peroxide (R07463, EC 1.4.3.19). Catalysed by glycine oxidase: thiO (BV455_01135).
Step 4: 1-Deoxy-D-xylulose 5-phosphate + Iminoglycine + Thiocarboxy-[sulfur-carrier protein] => 2-[(2R,5Z)-2-Carboxy-4-methylthiazol-5(2H)-ylidene]ethyl phosphate. 1-Deoxy-D-xylulose 5-phosphate + Iminoglycine + Thiocarboxy-[sulfur-carrier protein] <=> 2-[(2R,5Z)-2-Carboxy-4-methylthiazol-5(2H)-ylidene]ethyl phosphate + Sulfur-carrier protein + 2 H2O (R10247, EC 2.8.1.10). Catalysed by thiazole synthase: thiG (BV455_01133).
Step 5: 2-[(2R,5Z)-2-Carboxy-4-methylthiazol-5(2H)-ylidene]ethyl phosphate <=> 2-(2-Carboxy-4-methylthiazol-5-yl)ethyl phosphate (R09977, EC 5.3.99.10). Catalysed by thiazole tautomerase (transcriptional regulator TenI): tenI (BV455_01136).
Step 6: New starting compound: Aminoimidazole ribotide => 4-Amino-2-methyl-5-(phosphooxymethyl)pyrimidine. Aminoimidazole ribotide + S-Adenosyl-L-methionine <=> 4-Amino-2-methyl-5-(phosphooxymethyl)pyrimidine + 5'-Deoxyadenosine + L-Methionine + Formate + CO (R03472, EC 4.1.99.17). Catalysed by phosphomethylpyrimidine synthase: thiC (BV455_01374).
Step 7: 4-Amino-2-methyl-5-(phosphooxymethyl)pyrimidine => 4-Amino-5-hydroxymethyl-2-methylpyrimidine diphosphate. ATP + 4-Amino-2-methyl-5-(phosphooxymethyl)pyrimidine <=> ADP + 4-Amino-5-hydroxymethyl-2-methylpyrimidine diphosphate (R04509, EC 2.7.4.7). Catalysed by hydroxymethylpyrimidine/phosphomethylpyrimidine kinase: thiD (BV455_00215).
Step 8: 4-Amino-5-hydroxymethyl-2-methylpyrimidine diphosphate + 2-(2-Carboxy-4-methylthiazol-5-yl)ethyl phosphate => Thiamin monophosphate. 4-Amino-5-hydroxymethyl-2-methylpyrimidine diphosphate + 2-(2-Carboxy-4-methylthiazol-5-yl)ethyl phosphate <=> Thiamin monophosphate + Diphosphate + CO2 (R10712, EC 2.5.1.3). Catalysed by thiamine-phosphate pyrophosphorylase: thiE (BV455_00214).
Step 9: Thiamin monophosphate => Thiamin diphosphate. Reaction R00617. No gene is listed for this step.

Reaction sequence 19 (genes listed for only part of it):
Step 1: Uroporphyrinogen III => Precorrin 2. Reaction R03194 (sumT_1, sumT_2, nasF), as in step 6 of reaction sequence 5.
Step 2: Precorrin 2 => Precorrin 3A. S-Adenosyl-L-methionine + Precorrin 2 <=> S-Adenosyl-L-homocysteine + Precorrin 3A + H+ (R03948, EC 2.1.1.130). Catalysed by precorrin-2/cobalt-factor-2 C20-methyltransferase: cbiL.
Step 3: Precorrin 3A => Precorrin 3B. Reaction R05217. No gene is listed for this step.
Step 4: Precorrin 3B => Precorrin 4. Reaction R05180. No gene is listed for this step.
Step 5: Precorrin 4 => Precorrin 5. S-Adenosyl-L-methionine + Precorrin 4 <=> S-Adenosyl-L-homocysteine + Precorrin 5 (R05181, EC 2.1.1.133). Catalysed by precorrin-4/cobalt-precorrin-4 C11-methyltransferase: cbiF.
Step 6: Precorrin 5 => Precorrin 6X. Reaction R05219. No gene is listed for this step.
Step 7: Precorrin 6X => Precorrin 6Y. Precorrin 6Y + NADP+ <=> Precorrin 6X + NADPH + H+ (R05150, EC 1.3.1.54). Catalysed by precorrin-6A/cobalt-precorrin-6A reductase: cobK.
Step 8: Precorrin 6Y => Precorrin 8X. 2 S-Adenosyl-L-methionine + Precorrin 6Y <=> 2 S-Adenosyl-L-homocysteine + Precorrin 8X + CO2 (R05149, EC 2.1.1.132). Catalysed by precorrin-6B C5,15-methyltransferase / cobalt-precorrin-6B C5,C15-methyltransferase: cobL.
Step 9: Precorrin 8X <=> Hydrogenobyrinate (R05177, EC 5.4.99.61). Catalysed by precorrin-8X/cobalt-precorrin-8 methylmutase: cobH.
Step 10: Hydrogenobyrinate => Hydrogenobyrinate a,c diamide. Hydrogenobyrinate + 2 L-Glutamine + 2 ATP + 2 H2O <=> Hydrogenobyrinate a,c diamide + 2 Orthophosphate + 2 L-Glutamate + 2 ADP (R05224, EC 6.3.5.9). Catalysed by cobyrinic acid a,c-diamide synthase: cobB_3.
Step 11: Hydrogenobyrinate a,c diamide => Cob(II)yrinate a,c diamide. Reaction R05227. No gene is listed for this step.

Reaction sequence 20:
Step 1: L-Glutamine => Carbamoyl phosphate. 2 ATP + L-Glutamine + HCO3- + H2O <=> 2 ADP + Orthophosphate + L-Glutamate + Carbamoyl phosphate (R00575, EC 6.3.5.5). Catalysed by carbamoyl-phosphate synthase large subunit: carB_1 (BV455_00714), carB_2 (BV455_01003); carbamoyl-phosphate synthase small subunit: carA_1 (BV455_00715), carA_2 (BV455_01004).
Step 2: Carbamoyl phosphate => N-Carbamoyl-L-aspartate. Carbamoyl phosphate + L-Aspartate <=> Orthophosphate + N-Carbamoyl-L-aspartate (R01397, EC 2.1.3.2). Catalysed by aspartate carbamoyltransferase catalytic subunit: pyrB (BV455_00717).
Step 3: N-Carbamoyl-L-aspartate => (S)-Dihydroorotate. (S)-Dihydroorotate + H2O <=> N-Carbamoyl-L-aspartate (R01993, EC 3.5.2.3). Catalysed by dihydroorotase: pyrC (BV455_00716).
Step 4: (S)-Dihydroorotate => Orotate. (S)-Dihydroorotate + NAD+ <=> Orotate + H+ + NADH (R01869, EC 1.3.1.14). Catalysed by dihydroorotate dehydrogenase electron transfer subunit: pyrK (BV455_00713); dihydroorotate dehydrogenase (NAD+) catalytic subunit: pyrD (BV455_00712).
Step 5: Orotate + 5-Phospho-alpha-D-ribose 1-diphosphate => Orotidine 5'-phosphate. Orotidine 5'-phosphate + Diphosphate <=> Orotate + 5-Phospho-alpha-D-ribose 1-diphosphate (R01870, EC 2.4.2.10). Catalysed by orotate phosphoribosyltransferase: pyrE (BV455_00710).
Step 6: Orotidine 5'-phosphate => UMP. Orotidine 5'-phosphate <=> UMP + CO2 (R00965, EC 4.1.1.23). Catalysed by orotidine-5'-phosphate decarboxylase: pyrF (BV455_00711).

Reaction sequence 21 (genes listed for only part of it):
Step 1: L-Tryptophan => L-Formylkynurenine. L-Tryptophan + Oxygen <=> L-Formylkynurenine (R00678, EC 1.13.11.11). Catalysed by tryptophan 2,3-dioxygenase: kynA (BV455_03408).
Step 2: L-Formylkynurenine => L-Kynurenine. L-Formylkynurenine + H2O <=> Formate + L-Kynurenine (R01959, EC 3.5.1.9). Catalysed by arylformamidase: kynB_1 (BV455_03072), kynB_2 (BV455_03409).
Step 3: L-Kynurenine => 3-Hydroxy-L-kynurenine. Reaction R01960. No gene is listed for this step.
Step 4: 3-Hydroxy-L-kynurenine => 3-Hydroxyanthranilate. 3-Hydroxy-L-kynurenine + H2O <=> 3-Hydroxyanthranilate + L-Alanine (R02668, EC 3.7.1.3). Catalysed by kynureninase: kynU (BV455_03406).
Step 5: 3-Hydroxyanthranilate => 2-Amino-3-carboxymuconate semialdehyde. Reaction R02665. No gene is listed for this step.
Step 6: 2-Amino-3-carboxymuconate semialdehyde => Quinolinate. Quinolinate + H2O <=> 2-Amino-3-carboxymuconate semialdehyde (R04293). Non-enzymatic.
Step 7: Quinolinate => Nicotinate D-ribonucleotide. Reaction R03348 (nadC), as in step 3 of reaction sequence 8.
Step 8: Nicotinate D-ribonucleotide => Deamino-NAD+. Reaction R03005 (nadD), as in step 4 of reaction sequence 8.
Step 9: Deamino-NAD+ => NAD+. Reaction R00189 (nadE), as in step 5 of reaction sequence 8.

Reaction sequence 22 (genes listed for only part of it):
Step 1: Tetrahydrofolate => 5,10-Methylenetetrahydrofolate. 5,10-Methylenetetrahydrofolate + Glycine + H2O <=> Tetrahydrofolate + L-Serine (R00945, EC 2.1.2.1). Catalysed by glycine hydroxymethyltransferase: glyA (BV455_01928).
Step 2: 5,10-Methylenetetrahydrofolate <=> 5,10-Methenyltetrahydrofolate. 5,10-Methylenetetrahydrofolate + NADP+ <=> 5,10-Methenyltetrahydrofolate + NADPH (R01220, EC 1.5.1.5). Catalysed by methylenetetrahydrofolate dehydrogenase (NADP+) / methenyltetrahydrofolate cyclohydrolase: folD (BV455_03028).
Step 3: 5,10-Methenyltetrahydrofolate <=> 10-Formyltetrahydrofolate. 5,10-Methenyltetrahydrofolate + H2O <=> 10-Formyltetrahydrofolate + H+ (R01655, EC 3.5.4.9). Catalysed by methylenetetrahydrofolate dehydrogenase (NADP+) / methenyltetrahydrofolate cyclohydrolase: folD.
Step 4: 10-Formyltetrahydrofolate => Tetrahydrofolate. Reaction R00943. No gene is listed for this step.

Further reactions:
* 2-Methoxy-6-all-trans-polyprenyl-1,4-benzoquinol => 5-Methoxy-2-methyl-3-(all-trans-polyprenyl)benzene-1,4-diol. S-Adenosyl-L-methionine + 2-Methoxy-6-all-trans-polyprenyl-1,4-benzoquinol <=> S-Adenosyl-L-homocysteine + 5-Methoxy-2-methyl-3-(all-trans-polyprenyl)benzene-1,4-diol (R09737, EC 2.1.1.201). Catalysed by demethylmenaquinone methyltransferase / 2-methoxy-6-polyprenyl-1,4-benzoquinol methylase: ubiE_1.
* D-Fructose 6-phosphate => D-Mannose 6-phosphate. D-Mannose 6-phosphate <=> D-Fructose 6-phosphate (R00772, EC 5.3.1.8). Catalysed by mannose-6-phosphate isomerase: yvyI (BV455_01826).
* D-Mannose 1-phosphate => GDP-mannose. GTP + D-Mannose 1-phosphate <=> Diphosphate + GDP-mannose (R00885, EC 2.7.7.13). Catalysed by mannose-1-phosphate guanylyltransferase: hddC (BV455_01390).
* D-Glucose 1-phosphate => UDP-glucose. UTP + D-Glucose 1-phosphate <=> Diphosphate + UDP-glucose (R00289, EC 2.7.7.9). Catalysed by UTP--glucose-1-phosphate uridylyltransferase: gtaB (BV455_01982).
* UDP-glucose => UDP-glucuronate. UDP-glucose + H2O + 2 NAD+ <=> UDP-glucuronate + 2 NADH + 2 H+ (R00286, EC 1.1.1.22). Catalysed by UDPglucose 6-dehydrogenase: ywqF (BV455_02022).
* 2-Oxo-3-hydroxy-4-phosphobutanoate <=> O-Phospho-4-hydroxy-L-threonine. O-Phospho-4-hydroxy-L-threonine + 2-Oxoglutarate <=> 2-Oxo-3-hydroxy-4-phosphobutanoate + L-Glutamate (R05085, EC 2.6.1.52). Catalysed by phosphoserine aminotransferase: serC (BV455_01107).
* Thiamin monophosphate => Thiamine. Thiamin monophosphate + H2O <=> Thiamine + Orthophosphate (R02135, EC 3.1.3.1). Catalysed by alkaline phosphatase: phoB_1, phoA, phoB_3.
* Thiamine => Thiamin diphosphate. ATP + Thiamine <=> AMP + Thiamin diphosphate (R00619, EC 2.7.6.2). Catalysed by thiamine pyrophosphokinase: thiN (BV455_00693).
* (2R)-O-Phospho-3-sulfolactate => (2R)-3-Sulfolactate. (2R)-O-Phospho-3-sulfolactate + H2O <=> (2R)-3-Sulfolactate + Orthophosphate (R05789, EC 3.1.3.71). Catalysed by 2-phosphosulfolactate phosphatase: comB (BV455_00840).
* 3-Aminopropanal => beta-Alanine. 3-Aminopropanal + NAD+ + H2O <=> beta-Alanine + NADH + H+ (R00904, EC 1.2.1.3). Catalysed by aldehyde dehydrogenase (NAD+): gbsA_1 (BV455_03359), betB (BV455_03369), aldY (BV455_03750).
* 8-Amino-7-(carboxyamino)nonanoate => Dethiobiotin. 8-Amino-7-(carboxyamino)nonanoate + ATP <=> Dethiobiotin + ADP + Orthophosphate (R12934, EC 6.3.3.3). Catalysed by dethiobiotin synthetase: bioD1.
* [Lipoyl-carrier protein E2]-N6-octanoyl-L-lysine => Enzyme N6-(dihydrolipoyl)lysine. [Lipoyl-carrier protein E2]-N6-octanoyl-L-lysine + [Fe-S] cluster scaffold protein carrying a [4Fe-4S]2+ cluster + 2 S-Adenosyl-L-methionine + 2 Reduced [2Fe-2S] ferredoxin + 8 H+ <=> Enzyme N6-(dihydrolipoyl)lysine + [Fe-S] cluster scaffold protein + 2 Hydrogen sulfide + 4 Fe2+ + 2 L-Methionine + 2 5'-Deoxyadenosine + 2 Oxidized [2Fe-2S] ferredoxin (R12423, EC 2.8.1.8). Catalysed by lipoyl synthase: lipA.
* Fe-coproporphyrin III => Heme. Fe-coproporphyrin III + 2 S-Adenosyl-L-methionine <=> Heme + 2 CO2 + 2 5'-Deoxyadenosine + 2 L-Methionine (R12002, EC 1.3.98.6). Catalysed by AdoMet-dependent heme synthase: albA_1 (BV455_01025), albA_3 (BV455_03424).
* D-Ribose 5-phosphate + D-Glyceraldehyde 3-phosphate + L-Glutamine => Pyridoxal phosphate. D-Ribose 5-phosphate + D-Glyceraldehyde 3-phosphate + L-Glutamine <=> Pyridoxal phosphate + L-Glutamate + 3 H2O + Orthophosphate (R10089, EC 4.3.3.6). Catalysed by pyridoxal 5'-phosphate synthase pdxS subunit: pdxS (BV455_01769); pyridoxal 5'-phosphate synthase pdxT subunit: pdxT (BV455_01768).
* 4-Amino-4-deoxychorismate => 4-Aminobenzoate. 4-Amino-4-deoxychorismate <=> 4-Aminobenzoate + Pyruvate (R05553, EC 4.1.3.38). Catalysed by 4-amino-4-deoxychorismate lyase: dat_2 (BV455_01702).
* Phylloquinone => Phylloquinol. Phylloquinone + NADH + H+ <=> Phylloquinol + NAD+ (R03816, EC 1.6.5.2). Catalysed by NAD(P)H dehydrogenase (quinone): BV455_01210.
* Heme => Heme O. Heme + H2O + trans,trans-Farnesyl diphosphate <=> Heme O + Diphosphate (R07411, EC 2.5.1.141). Catalysed by heme o synthase: ctaB2 (BV455_00784).
* Heme O => Heme A. Heme O + H2O + 2 Acceptor <=> Heme A + 2 Reduced acceptor (R07412, EC 1.17.99.9). Catalysed by heme a synthase: ctaA (BV455_00785).
* GTP => 7,8-Dihydroneopterin 3'-triphosphate. GTP + H2O <=> 7,8-Dihydroneopterin 3'-triphosphate + Formate (R00424, EC 3.5.4.16). Catalysed by GTP cyclohydrolase IA: folE.
* 7,8-Dihydroneopterin 3'-triphosphate => 6-Pyruvoyltetrahydropterin. 7,8-Dihydroneopterin 3'-triphosphate <=> 6-Pyruvoyltetrahydropterin + Triphosphate (R04286, EC 4.2.3.12). Catalysed by 6-pyruvoyltetrahydropterin/6-carboxytetrahydropterin synthase: queD (BV455_00872).
* 4-Methyl-5-(2-phosphooxyethyl)thiazole + 4-Amino-5-hydroxymethyl-2-methylpyrimidine diphosphate => Thiamin monophosphate. 4-Amino-5-hydroxymethyl-2-methylpyrimidine diphosphate + 4-Methyl-5-(2-phosphooxyethyl)thiazole <=> Diphosphate + Thiamin monophosphate (R03223, EC 2.5.1.3). Catalysed by thiamine-phosphate pyrophosphorylase: thiE.
* Menaquinone => Menaquinol. Menaquinone + H+ + NADH <=> Menaquinol + NAD+ (R02964, EC 1.6.5.2). Catalysed by NAD(P)H dehydrogenase (quinone): BV455_01210.
* NAD+ => NADP+. ATP + NAD+ <=> ADP + NADP+ (R00104, EC 2.7.1.23). Catalysed by NAD+ kinase: ppnK_1 (BV455_00970), ppnK_2 (BV455_02542).
* Dihydrofolate <=> Folate. Dihydrofolate + NAD+ <=> Folate + NADH + H+ (R02235, EC 1.5.1.3). Catalysed by dihydrofolate reductase: dfrA.
* Folate => Tetrahydrofolate. Tetrahydrofolate + 2 NAD+ <=> Folate + 2 NADH + 2 H+ (R00937, EC 1.5.1.3). Catalysed by dihydrofolate reductase: dfrA.
* Tetrahydrofolate <=> THF-L-glutamate. ATP + Tetrahydrofolate + L-Glutamate <=> ADP + Orthophosphate + THF-L-glutamate (R00942, EC 6.3.2.17). Catalysed by dihydrofolate synthase / folylpolyglutamate synthase: fgs.
* Folate => Tetrahydrofolate. Tetrahydrofolate + 2 NADP+ <=> Folate + 2 NADPH + 2 H+ (R00940, EC 1.5.1.3). Catalysed by dihydrofolate reductase: dfrA.
* Dihydrofolate <=> Folate. Dihydrofolate + NADP+ <=> Folate + NADPH + H+ (R02236, EC 1.5.1.3). Catalysed by dihydrofolate reductase: dfrA.
* UDP-glucuronate <=> UDP-D-galacturonate (R01385, EC 5.1.3.6). Catalysed by UDP-glucuronate 4-epimerase: galE_1 (BV455_02659).
* Thiamine => 5-(2-Hydroxyethyl)-4-methylthiazole + 4-Amino-5-hydroxymethyl-2-methylpyrimidine. Thiamine + H2O <=> 4-Amino-5-hydroxymethyl-2-methylpyrimidine + 5-(2-Hydroxyethyl)-4-methylthiazole + H+ (R02133, EC 3.5.99.2). Catalysed by thiaminase (transcriptional activator TenA): tenA (BV455_01140).
* 4-Amino-5-hydroxymethyl-2-methylpyrimidine => 4-Amino-2-methyl-5-(phosphooxymethyl)pyrimidine. ATP + 4-Amino-5-hydroxymethyl-2-methylpyrimidine <=> ADP + 4-Amino-2-methyl-5-(phosphooxymethyl)pyrimidine (R03471, EC 2.7.1.49). Catalysed by hydroxymethylpyrimidine/phosphomethylpyrimidine kinase: thiD.
* 5-(2-Hydroxyethyl)-4-methylthiazole => 4-Methyl-5-(2-phosphooxyethyl)thiazole. ATP + 5-(2-Hydroxyethyl)-4-methylthiazole <=> ADP + 4-Methyl-5-(2-phosphooxyethyl)thiazole (R04448, EC 2.7.1.50). Catalysed by hydroxyethylthiazole kinase: thiM (BV455_00216).
* Enzyme N6-(dihydrolipoyl)lysine <=> Enzyme N6-(lipoyl)lysine. Enzyme N6-(dihydrolipoyl)lysine + NAD+ <=> Enzyme N6-(lipoyl)lysine + NADH + H+ (R07618, EC 1.8.1.4). Catalysed by dihydrolipoyl dehydrogenase: pdhD_1 (BV455_00805), pdhD_2 (BV455_03045), pdhD_3 (BV455_03383).
* Pyridoxal <=> Pyridoxal phosphate. ATP + Pyridoxal <=> ADP + Pyridoxal phosphate (R00174, EC 2.7.1.35). Catalysed by pyridoxine kinase: pdxK (BV455_01853).
* L-Methionine => S-Adenosyl-L-methionine. Orthophosphate + Diphosphate + S-Adenosyl-L-methionine <=> ATP + L-Methionine + H2O (R00177, EC 2.5.1.6). Catalysed by S-adenosylmethionine synthetase: metK (BV455_02482), BV455_04041.
* Nicotinate => Nicotinate D-ribonucleotide. Nicotinate D-ribonucleotide + Diphosphate + ADP + Orthophosphate <=> Nicotinate + 5-Phospho-alpha-D-ribose 1-diphosphate + ATP + H2O + H+ (R01724, EC 6.3.4.21). Catalysed by nicotinate phosphoribosyltransferase: pncB2 (BV455_03692).
* Cob(I)alamin => Cobamide coenzyme. ATP + Cob(I)alamin <=> Triphosphate + Cobamide coenzyme (R01492, EC 2.5.1.17). Catalysed by cob(I)alamin adenosyltransferase: yvqK; cob(I)alamin adenosyltransferase: btuR.
* Pyridoxine <=> Pyridoxine phosphate. ATP + Pyridoxine <=> ADP + Pyridoxine phosphate (R01909, EC 2.7.1.35). Catalysed by pyridoxine kinase: pdxK.
* L-Cysteine => [Enzyme]-S-sulfanylcysteine. [Enzyme]-cysteine + L-Cysteine <=> [Enzyme]-S-sulfanylcysteine + L-Alanine (R07460, EC 2.8.1.7). Catalysed by cysteine desulfurase: iscS_1 (BV455_02538), nifS (BV455_02742), iscS_2 (BV455_02777).
* Octanoic acid => [Lipoyl-carrier protein E2]-N6-octanoyl-L-lysine. ATP + Octanoic acid + Lipoyl-carrier protein E2 <=> [Lipoyl-carrier protein E2]-N6-octanoyl-L-lysine + AMP + Diphosphate (R12429, EC 6.3.1.20). Catalysed by lipoate---protein ligase: lplJ (BV455_03915).
* 7,8-Dihydrobiopterin => Tetrahydrobiopterin. Tetrahydrobiopterin + NADP+ <=> 7,8-Dihydrobiopterin + NADPH + H+ (R11765, EC 1.5.1.3). Catalysed by dihydrofolate reductase: dfrA.
* THF-polyglutamate <=> THF-polyglutamate. ATP + THF-polyglutamate(n) + L-Glutamate <=> ADP + Orthophosphate + THF-polyglutamate(n+1) (R04241, EC 6.3.2.17). Catalysed by dihydrofolate synthase / folylpolyglutamate synthase: fgs.

This pathway is Biosynthesis of cofactors - Parageobacillus caldoxylosilyticus.
KEGG pathway pcal01240

Modules complete in this genome:
* Riboflavin biosynthesis, plants and bacteria, GTP => riboflavin/FMN/FAD (M00125)
* Tetrahydrofolate biosynthesis, GTP => THF (M00126)
* Adenine ribonucleotide biosynthesis, IMP => ADP,ATP (M00049)
* Pyrimidine ribonucleotide biosynthesis, UMP => UDP/UTP,CDP/CTP (M00052)
* NAD biosynthesis, aspartate => quinolinate => NAD (M00115)
* Menaquinone biosynthesis, chorismate (+ polyprenyl-PP) => menaquinol (M00116)
* Pantothenate biosynthesis, valine/L-aspartate => pantothenate (M00119)
* Coenzyme A biosynthesis, pantothenate => CoA (M00120)
* Cobalamin biosynthesis, cobyrinate a,c-diamide => cobalamin (M00122)
* Biotin biosynthesis, pimeloyl-ACP/CoA => biotin (M00123)
* Siroheme biosynthesis, glutamyl-tRNA => siroheme (M00846)
* Lipoic acid biosynthesis, animals and bacteria, octanoyl-ACP => dihydrolipoyl-H => dihydrolipoyl-E2 (M00883)
* Molybdenum cofactor biosynthesis, GTP => molybdenum cofactor (M00880)
* Heme biosynthesis, bacteria, glutamyl-tRNA => coproporphyrin III => heme (M00926)
* Pyridoxal phosphate biosynthesis, R5P + glyceraldehyde-3P + glutamine => pyridoxal-P (M00916)
